Organism: Providencia alcalifaciens DSM 30120
Category: Metabolite Pathway / Metabolic
Propagated by homology from SMP0653539

## Summary
The metabolism of 1-Acyl-sn-glycero-3-phosphoethanolamine compounds represents a tightly coordinated sequence of biosynthetic and degradative processes that connect lipid metabolism with central carbon pathways such as glycolysis. The pathway typically begins with the formation of glycerol 3-phosphate, generated through the NADPH-dependent reduction of dihydroxyacetone phosphate (DHAP) by glycerol-3-phosphate dehydrogenase, linking the lipid pathway to glycolytic intermediates. This glycerol 3-phosphate then serves as a foundational scaffold for phospholipid biosynthesis. In the first acylation step, glycerol-3-phosphate acyltransferase transfers an acyl group from a corresponding acyl-CoA (such as lauroyl-, myristoyl-, or palmitoyl-CoA) to the sn-1 position, producing a lysophosphatidic acid (LysoPA) species. A second acyl chain, typically unsaturated, is added at the sn-2 position by 1-acylglycerol-3-phosphate O-acyltransferase, forming a fully acylated phosphatidic acid (PA). This PA is then activated by CDP-diglyceride synthetase using cytidine triphosphate (CTP) to yield CDP-diacylglycerol (CDP-DG), a key intermediate in the biosynthesis of phospholipids. Through the action of phosphatidylserine synthase, L-serine is incorporated to form phosphatidylserine (PS), which is subsequently decarboxylated by phosphatidylserine decarboxylase to produce phosphatidylethanolamine (PE). This PE can then undergo N-acylation of its ethanolamine headgroup, catalyzed by phospholipase A1, which transfers an additional acyl group (often saturated) from an acyl-CoA to form 1-Acyl-sn-glycero-3-phosphoethanolamine (N-acyl-PE). At this point, the N-acyl-PE molecule may function as a membrane-associated signaling or structural lipid. However, it can also be routed back into central metabolism. Glycerophosphoryl diester phosphodiesterase hydrolyzes the compound to yield 1-acyl-sn-glycerol 3-phosphate, ethanolamine, and a proton. The liberated ethanolamine is further catabolized by ethanolamine ammonia-lyase, which converts it into acetaldehyde and ammonia. Acetaldehyde is then oxidized by acetaldehyde dehydrogenase in the presence of NAD⁺ and Coenzyme A to form acetyl-CoA, a core metabolic intermediate that feeds directly into the TCA cycle or glycolysis via the acetyl-CoA.

Pathway: 2-Acyl-sn-glycero-3-phosphoglycerol (N-C16:1) metabolism (SMP0698862)